Cardiolipin Biosynthesis CL(20:3(11Z,14Z,17Z)/18:1(9Z)/22:5(4Z,7Z,10Z,13Z,16Z)/20:2(11Z,14Z)) (SMP0240852)

Organism: Homo sapiens
Category: Metabolite Pathway / Metabolic

Summary:
Cardiolipin (CL) is an important component of the inner mitochondrial membrane where it constitutes about 20% of the total lipid composition. It is essential for the optimal function of numerous enzymes that are involved in mitochondrial energy metabolism (Wikipedia). Cardiolipin biosynthesis occurs mainly in the mitochondria, but there also exists an alternative synthesis route for CDP-diacylglycerol that takes place in the endoplasmic reticulum. This second route may supplement this pathway. All membrane-localized enzymes are coloured dark green in the image. First, dihydroxyacetone phosphate (or glycerone phosphate) from glycolysis is used by the cytosolic enzyme glycerol-3-phosphate dehydrogenase [NAD(+)] to synthesize sn-glycerol 3-phosphate. Second, the mitochondrial outer membrane enzyme glycerol-3-phosphate acyltransferase esterifies an acyl-group to the sn-1 position of sn-glycerol 3-phosphate to form 1-acyl-sn-glycerol 3-phosphate (lysophosphatidic acid or LPA). Third, the enzyme 1-acyl-sn-glycerol-3-phosphate acyltransferase converts LPA into phosphatidic acid (PA or 1,2-diacyl-sn-glycerol 3-phosphate) by esterifying an acyl-group to the sn-2 position of the glycerol backbone. PA is then transferred to the inner mitochondrial membrane to continue cardiolipin synthesis. Fourth, magnesium-dependent phosphatidate cytidylyltransferase catalyzes the conversion of PA into CDP-diacylglycerol. Fifth, CDP-diacylglycerol--glycerol-3-phosphate 3-phosphatidyltransferase synthesizes phosphatidylglycerophosphate (PGP). Sixth, phosphatidylglycerophosphatase and protein-tyrosine phosphatase dephosphorylates PGP to form phosphatidylglycerol (PG). Last, cardiolipin synthase catalyzes the synthesis of cardiolipin by transferring a phosphatidyl group from a second CDP-diacylglycerol to PG. It requires a divalent metal cation cofactor.

Reactions among these elements:
1. Dihydroxyacetone phosphate + NADH => Glycerol 3-phosphate + NAD; enzyme: Glycerol-3-phosphate dehydrogenase [NAD(+)], cytoplasmic (GPD1)

Proteins:
Glycerol-3-phosphate dehydrogenase [NAD(+)], cytoplasmic (GPD1, P21695); 1-Acyl-sn-glycerol-3-phosphate acyltransferase epsilon (AGPAT5, Q9NUQ2); Phosphatidate cytidylyltransferase 2 (CDS2, O95674); CDP-diacylglycerol--glycerol-3-phosphate 3-phosphatidyltransferase, mitochondrial (PGS1, Q32NB8); Phosphatidylglycerophosphatase and protein-tyrosine phosphatase 1 (PTPMT1, Q8WUK0); Cardiolipin synthase (CRLS1, Q9UJA2); Glycerol-3-phosphate acyltransferase

Genes in the diagram:
GPAM

Metabolites:
Coenzyme A; Cytidine monophosphate; Cytidine triphosphate; Dihydroxyacetone phosphate; Eicosatrienoyl-CoA; Glycerol 3-phosphate; Hydrogen Ion; NAD; NADH; Oleoyl-CoA; PG(16:0/16:0); Phosphate; Pyrophosphate; Water

References:
PMID 16678169, PMID 21173190, PMID 22409430, PMID 18238778, PMID 16460752, PMID 24549054, PMID 7772607, PMID 14702039, PMID 17974005